Cardiolipin Biosynthesis CL(18:1(11Z)/20:0/20:0/20:4(8Z,11Z,14Z,17Z)) (SMP0099662, PW100685)

Organism: Drosophila melanogaster
Category: Metabolic

Steps
1. NADH + Dihydroxyacetone phosphate + Hydrogen Ion => NAD + Glycerol 3-phosphate; catalyst: Glycerol-3-phosphate dehydrogenase [NAD(+)], cytoplasmic (Gpdh)
2. Glycerol 3-phosphate + cis-Vaccenoyl-CoA => Coenzyme A + LPA(18:1(11Z)/0:0); catalyst: BcDNA.GH07066 (mino)
3. Eicosanoyl-CoA + LPA(18:1(11Z)/0:0) => Coenzyme A + PA(18:1(11Z)/20:0); catalyst: 1-acyl-sn-glycerol-3-phosphate acyltransferase (Agpat1)
4. Transport: PA(18:1(11Z)/20:0) [Mitochondrial Outer Membrane] => PA(18:1(11Z)/20:0) [Mitochondrial Inner Membrane]
5. Cytidine triphosphate + PA(18:1(11Z)/20:0) => Pyrophosphate + CDP-DG(18:1(11Z)/20:0); catalyst: Phosphatidate cytidylyltransferase (CdsA-RA); EC 2.7.7.41
6. CDP-DG(18:1(11Z)/20:0) + Glycerol 3-phosphate => Cytidine monophosphate + PGP(18:1(11Z)/20:0); catalyst: CDP-diacylglycerol--glycerol-3-phosphate 3-phosphatidyltransferase (PL D); EC 2.7.8.5
7. Water + PGP(18:1(11Z)/20:0) => PG(18:1(11Z)/20:0) + Phosphate; catalyst: Phosphatidylglycerophosphatase and protein-tyrosine phosphatase 1 (PTPMT1)
8. PG(18:1(11Z)/20:0) + CDP-DG(20:0/20:4(8Z,11Z,14Z,17Z)) => Cytidine monophosphate + CL(18:1(11Z)/20:0/20:0/20:4(8Z,11Z,14Z,17Z)); catalyst: Probable cardiolipin synthase (CMP-forming) (CLS)

Linked pathways
Glycolysis via Dihydroxyacetone phosphate

Proteins
Phosphatidate cytidylyltransferase (CdsA-RA, B6IDT4); BcDNA.GH07066 (mino, Q9Y137); 1-acyl-sn-glycerol-3-phosphate acyltransferase (Agpat1, Q9VYJ4); Glycerol-3-phosphate dehydrogenase [NAD(+)], cytoplasmic (Gpdh, Q9VML0); CDP-diacylglycerol--glycerol-3-phosphate 3-phosphatidyltransferase (PL D, Q9VE36); Phosphatidylglycerophosphatase and protein-tyrosine phosphatase 1 (PTPMT1, Q9VCI6); Probable cardiolipin synthase (CMP-forming) (CLS, Q9VBN4)

Metabolites
CDP-DG(18:1(11Z)/20:0); CDP-DG(20:0/20:4(8Z,11Z,14Z,17Z)); CL(18:1(11Z)/20:0/20:0/20:4(8Z,11Z,14Z,17Z)); Coenzyme A; Cytidine monophosphate; Cytidine triphosphate; Dihydroxyacetone phosphate; Eicosanoyl-CoA; Glycerol 3-phosphate; Hydrogen Ion; LPA(18:1(11Z)/0:0); NAD; NADH; PA(18:1(11Z)/20:0); PG(18:1(11Z)/20:0); PGP(18:1(11Z)/20:0); Phosphate; Pyrophosphate; Water; cis-Vaccenoyl-CoA

Description
Cardiolipin (CL) is an important component of the inner mitochondrial membrane where it constitutes about 20% of the total lipid composition. It is essential for the optimal function of numerous enzymes that are involved in mitochondrial energy metabolism (Wikipedia). Cardiolipin biosynthesis occurs mainly in the mitochondria, but there also exists an alternative synthesis route for CDP-diacylglycerol that takes place in the endoplasmic reticulum. This second route may supplement this pathway. All membrane-localized enzymes are coloured dark green in the image. First, dihydroxyacetone phosphate (or glycerone phosphate) from glycolysis is used by the cytosolic enzyme glycerol-3-phosphate dehydrogenase [NAD(+)] to synthesize sn-glycerol 3-phosphate. Second, the mitochondrial outer membrane enzyme glycerol-3-phosphate acyltransferase esterifies an acyl-group to the sn-1 position of sn-glycerol 3-phosphate to form 1-acyl-sn-glycerol 3-phosphate (lysophosphatidic acid or LPA). Third, the enzyme 1-acyl-sn-glycerol-3-phosphate acyltransferase converts LPA into phosphatidic acid (PA or 1,2-diacyl-sn-glycerol 3-phosphate) by esterifying an acyl-group to the sn-2 position of the glycerol backbone. PA is then transferred to the inner mitochondrial membrane to continue cardiolipin synthesis. Fourth, magnesium-dependent phosphatidate cytidylyltransferase catalyzes the conversion of PA into CDP-diacylglycerol. Fifth, CDP-diacylglycerol--glycerol-3-phosphate 3-phosphatidyltransferase synthesizes phosphatidylglycerophosphate (PGP). Sixth, phosphatidylglycerophosphatase and protein-tyrosine phosphatase dephosphorylates PGP to form phosphatidylglycerol (PG). Last, cardiolipin synthase catalyzes the synthesis of cardiolipin by transferring a phosphatidyl group from a second CDP-diacylglycerol to PG. It requires a divalent metal cation cofactor.